One subsystem of v4.1.2 (Halion1/dFBA-Y.lipo), a genome-scale metabolic model of Yarrowia lipolytica: 80 reactions and 10 genes.

- H2O + mannosylinositol phosphorylceramide A (C24) => ceramide-1 (C24) + mannose-1D-myo-inositol 1-phosphate in the endoplasmic reticulum. IPS phospholipase C (EC 3.1.4.-), encoded by YALI0D18458g. PMID 11006294, 18296751. Reaction included due to orthology and bidirectional BLAST with S. cerevisiae gene, added by getModelFromHomology
- ceramide-1 (C24) + H+ + NADPH + oxygen => ceramide-2 (C24) + H2O + NADP(+) in the endoplasmic reticulum. ceramide-1 hydroxylase (24C) (EC 1.-.-.-), encoded by YALI0E17347g. PMID 18296751, 9368039. Reaction included due to orthology and bidirectional BLAST with S. cerevisiae gene, added by getModelFromHomology
- ceramide-2 (C24) => lignoceric acid + phytosphingosine in the endoplasmic reticulum. dihydroceramidase (EC 3.5.1.-), encoded by YALI0D20262g. PMID 10900202, 18296751. Reaction included due to orthology and bidirectional BLAST with S. cerevisiae gene, added by getModelFromHomology
- lignoceric acid + sphinganine <=> ceramide-1 (C24) in the endoplasmic reticulum. dihydroceramidase (EC 3.5.1.-), encoded by YALI0D20262g. PMID 10900202, 18296751. Reaction included due to orthology and bidirectional BLAST with S. cerevisiae gene, added by getModelFromHomology
- lignoceric acid + phytosphingosine => ceramide-2 (C24) in the endoplasmic reticulum. phytoceramidase (EC 3.5.1.-), encoded by YALI0D20262g. PMID 10702247, 18296751. Reaction included due to orthology and bidirectional BLAST with S. cerevisiae gene, added by getModelFromHomology
- phytosphingosine + tetracosanoyl-CoA => ceramide-2 (C24) + CoA + H+ in the endoplasmic reticulum. ceramide-2 synthase (24C) (EC 2.3.1.24), encoded by YALI0F06424g. PMID 11387200, 15692566, 18296751. Reaction included due to orthology and bidirectional BLAST with S. cerevisiae gene, added by getModelFromHomology, manual curated grRules
- hexacosanoyl-CoA + phytosphingosine => ceramide-2 (C26) + CoA + H+ in the endoplasmic reticulum. ceramide-2 synthase (26C) (EC 2.3.1.24), encoded by YALI0F06424g. PMID 11387200, 15692566, 18296751. Reaction included due to orthology and bidirectional BLAST with S. cerevisiae gene, added by getModelFromHomology, manual curated grRules
- ceramide-2 (C26) => cerotic acid + phytosphingosine in the endoplasmic reticulum. dihydroceramidase (EC 3.5.1.-), encoded by YALI0D20262g. PMID 10900202, 18296751. Reaction included due to orthology and bidirectional BLAST with S. cerevisiae gene, added by getModelFromHomology
- cerotic acid + sphinganine <=> ceramide-1 (C26) in the endoplasmic reticulum. dihydroceramidase (EC 3.5.1.-), encoded by YALI0D20262g. PMID 10900202, 18296751. Reaction included due to orthology and bidirectional BLAST with S. cerevisiae gene, added by getModelFromHomology
- ceramide-1 (C26) + H+ + NADPH + oxygen => ceramide-2 (C26) + H2O + NADP(+) in the endoplasmic reticulum. ceramide-1 hydroxylase (26C) (EC 1.-.-.-), encoded by YALI0E17347g. PMID 18296751, 9368039. Reaction included due to orthology and bidirectional BLAST with S. cerevisiae gene, added by getModelFromHomology
- ATP + phytosphingosine => ADP + H+ + phytosphingosine 1-phosphate in the endoplasmic reticulum. sphingolipid long chain base kinase (phytosphingosine) (EC 2.7.1.91), encoded by YALI0B11154g. PMID 18296751, 9677363. Reaction included due to orthology with S. cerevisiae gene, added by getModelFromHomology
- phytosphingosine 1-phosphate => 2-hydroxyhexadecanal + O-phosphoethanolamine in the endoplasmic reticulum. Phytosphingosine phosphate lyase (EC 4.1.2.27), encoded by YALI0E28237g. PMID 18296751, 9334171. Reaction included due to orthology and bidirectional BLAST with S. cerevisiae gene, added by getModelFromHomology
- H2O + phytosphingosine 1-phosphate => phosphate + phytosphingosine in the endoplasmic reticulum. sphingoid base-phosphate phosphatase (phytosphingosine 1-phosphate) (EC 3.1.3.-), encoded by YALI0E21197g. PMID 18296751, 9353337, 9419344. Reaction included due to orthology with S. cerevisiae gene, added by getModelFromHomology
- H2O + mannosylinositol phosphorylceramide A (C26) => ceramide-1 (C26) + mannose-1D-myo-inositol 1-phosphate in the endoplasmic reticulum. IPS phospholipase C (EC 3.1.4.-), encoded by YALI0D18458g. PMID 11006294, 18296751. Reaction included due to orthology and bidirectional BLAST with S. cerevisiae gene, added by getModelFromHomology
- H2O + mannosylinositol phosphorylceramide B' (C24) => ceramide-2' (C24) + mannose-1D-myo-inositol 1-phosphate in the endoplasmic reticulum. IPS phospholipase C (EC 3.1.4.-), encoded by YALI0D18458g. PMID 11006294, 18296751. Reaction included due to orthology and bidirectional BLAST with S. cerevisiae gene, added by getModelFromHomology
- H2O + mannosylinositol phosphorylceramide B' (C26) => ceramide-2' (C26) + mannose-1D-myo-inositol 1-phosphate in the endoplasmic reticulum. IPS phospholipase C (EC 3.1.4.-), encoded by YALI0D18458g. PMID 11006294, 18296751. Reaction included due to orthology and bidirectional BLAST with S. cerevisiae gene, added by getModelFromHomology
- H2O + mannosylinositol phosphorylceramide B (C24) => ceramide-2 (C24) + mannose-1D-myo-inositol 1-phosphate in the endoplasmic reticulum. IPS phospholipase C (EC 3.1.4.-), encoded by YALI0D18458g. PMID 11006294, 18296751. Reaction included due to orthology and bidirectional BLAST with S. cerevisiae gene, added by getModelFromHomology
- H2O + mannosylinositol phosphorylceramide B (C26) => ceramide-2 (C26) + mannose-1D-myo-inositol 1-phosphate in the endoplasmic reticulum. IPS phospholipase C (EC 3.1.4.-), encoded by YALI0D18458g. PMID 11006294, 18296751. Reaction included due to orthology and bidirectional BLAST with S. cerevisiae gene, added by getModelFromHomology
- H2O + mannosylinositol phosphorylceramide C (C24) => ceramide-3 (C24) + mannose-1D-myo-inositol 1-phosphate in the endoplasmic reticulum. IPS phospholipase C (EC 3.1.4.-), encoded by YALI0D18458g. PMID 11006294, 18296751. Reaction included due to orthology and bidirectional BLAST with S. cerevisiae gene, added by getModelFromHomology
- H2O + mannosylinositol phosphorylceramide C (C26) => ceramide-3 (C26) + mannose-1D-myo-inositol 1-phosphate in the endoplasmic reticulum. IPS phospholipase C (EC 3.1.4.-), encoded by YALI0D18458g. PMID 11006294, 18296751. Reaction included due to orthology and bidirectional BLAST with S. cerevisiae gene, added by getModelFromHomology
- H2O + mannosylinositol phosphorylceramide D (C24) => ceramide-4 (C24) + mannose-1D-myo-inositol 1-phosphate in the endoplasmic reticulum. IPS phospholipase C (EC 3.1.4.-), encoded by YALI0D18458g. PMID 11006294, 18296751. Reaction included due to orthology and bidirectional BLAST with S. cerevisiae gene, added by getModelFromHomology
- H2O + mannosylinositol phosphorylceramide D (C26) => ceramide-4 (C26) + mannose-1D-myo-inositol 1-phosphate in the endoplasmic reticulum. IPS phospholipase C (EC 3.1.4.-), encoded by YALI0D18458g. PMID 11006294, 18296751. Reaction included due to orthology and bidirectional BLAST with S. cerevisiae gene, added by getModelFromHomology
- H2O + inositol phosphomannosylinositol phosphoceramide A (C24) => ceramide-1 (C24) + mannose-(1D-myo-inositol 1-phosphate)2 in the endoplasmic reticulum. IPS phospholipase C (EC 3.1.4.-), encoded by YALI0D18458g. PMID 11006294, 18296751. Reaction included due to orthology and bidirectional BLAST with S. cerevisiae gene, added by getModelFromHomology
- H2O + inositol phosphomannosylinositol phosphoceramide A (C26) => ceramide-1 (C26) + mannose-(1D-myo-inositol 1-phosphate)2 in the endoplasmic reticulum. IPS phospholipase C (EC 3.1.4.-), encoded by YALI0D18458g. PMID 11006294, 18296751. Reaction included due to orthology and bidirectional BLAST with S. cerevisiae gene, added by getModelFromHomology
- H2O + inositol phosphomannosylinositol phosphoceramide B' (C24) => ceramide-2' (C24) + mannose-(1D-myo-inositol 1-phosphate)2 in the endoplasmic reticulum. IPS phospholipase C (EC 3.1.4.-), encoded by YALI0D18458g. PMID 11006294, 18296751. Reaction included due to orthology and bidirectional BLAST with S. cerevisiae gene, added by getModelFromHomology
- H2O + inositol phosphomannosylinositol phosphoceramide B' (C26) => ceramide-2' (C26) + mannose-(1D-myo-inositol 1-phosphate)2 in the endoplasmic reticulum. IPS phospholipase C (EC 3.1.4.-), encoded by YALI0D18458g. PMID 11006294, 18296751. Reaction included due to orthology and bidirectional BLAST with S. cerevisiae gene, added by getModelFromHomology
- H2O + inositol phosphomannosylinositol phosphoceramide B (C24) => ceramide-2 (C24) + mannose-(1D-myo-inositol 1-phosphate)2 in the endoplasmic reticulum. IPS phospholipase C (EC 3.1.4.-), encoded by YALI0D18458g. PMID 11006294, 18296751. Reaction included due to orthology and bidirectional BLAST with S. cerevisiae gene, added by getModelFromHomology
- H2O + inositol phosphomannosylinositol phosphoceramide B (C26) => ceramide-2 (C26) + mannose-(1D-myo-inositol 1-phosphate)2 in the endoplasmic reticulum. IPS phospholipase C (EC 3.1.4.-), encoded by YALI0D18458g. PMID 11006294, 18296751. Reaction included due to orthology and bidirectional BLAST with S. cerevisiae gene, added by getModelFromHomology
- H2O + inositol phosphomannosylinositol phosphoceramide C (C24) => ceramide-3 (C24) + mannose-(1D-myo-inositol 1-phosphate)2 in the endoplasmic reticulum. IPS phospholipase C (EC 3.1.4.-), encoded by YALI0D18458g. PMID 11006294, 18296751. Reaction included due to orthology and bidirectional BLAST with S. cerevisiae gene, added by getModelFromHomology
- H2O + inositol phosphomannosylinositol phosphoceramide C (C26) => ceramide-3 (C26) + mannose-(1D-myo-inositol 1-phosphate)2 in the endoplasmic reticulum. IPS phospholipase C (EC 3.1.4.-), encoded by YALI0D18458g. PMID 11006294, 18296751. Reaction included due to orthology and bidirectional BLAST with S. cerevisiae gene, added by getModelFromHomology
- H2O + inositol phosphomannosylinositol phosphoceramide D (C24) => ceramide-4 (C24) + mannose-(1D-myo-inositol 1-phosphate)2 in the endoplasmic reticulum. IPS phospholipase C (EC 3.1.4.-), encoded by YALI0D18458g. PMID 11006294, 18296751. Reaction included due to orthology and bidirectional BLAST with S. cerevisiae gene, added by getModelFromHomology
- H2O + inositol phosphomannosylinositol phosphoceramide D (C26) => ceramide-4 (C26) + mannose-(1D-myo-inositol 1-phosphate)2 in the endoplasmic reticulum. IPS phospholipase C (EC 3.1.4.-), encoded by YALI0D18458g. PMID 11006294, 18296751. Reaction included due to orthology and bidirectional BLAST with S. cerevisiae gene, added by getModelFromHomology
- H2O + inositol-P-ceramide A (C24) => 1D-myo-inositol 3-phosphate + ceramide-1 (C24) in the mitochondrion. IPS phospholipase C (EC 3.1.4.-), encoded by YALI0D18458g. PMID 17880915, 18296751. Reaction included due to orthology and bidirectional BLAST with S. cerevisiae gene, added by getModelFromHomology
- H2O + inositol-P-ceramide A (C26) => 1D-myo-inositol 3-phosphate + ceramide-1 (C26) in the mitochondrion. IPS phospholipase C (EC 3.1.4.-), encoded by YALI0D18458g. PMID 17880915, 18296751. Reaction included due to orthology and bidirectional BLAST with S. cerevisiae gene, added by getModelFromHomology
- H2O + inositol-P-ceramide B' (C24) => 1D-myo-inositol 3-phosphate + ceramide-2' (C24) in the mitochondrion. IPS phospholipase C (EC 3.1.4.-), encoded by YALI0D18458g. PMID 17880915, 18296751. Reaction included due to orthology and bidirectional BLAST with S. cerevisiae gene, added by getModelFromHomology
- H2O + inositol-P-ceramide B' (C26) => 1D-myo-inositol 3-phosphate + ceramide-2' (C26) in the mitochondrion. IPS phospholipase C (EC 3.1.4.-), encoded by YALI0D18458g. PMID 17880915, 18296751. Reaction included due to orthology and bidirectional BLAST with S. cerevisiae gene, added by getModelFromHomology
- H2O + inositol-P-ceramide B (C24) => 1D-myo-inositol 3-phosphate + ceramide-2 (C24) in the mitochondrion. IPS phospholipase C (EC 3.1.4.-), encoded by YALI0D18458g. PMID 17880915, 18296751. Reaction included due to orthology and bidirectional BLAST with S. cerevisiae gene, added by getModelFromHomology
- H2O + inositol-P-ceramide B (C26) => 1D-myo-inositol 3-phosphate + ceramide-2 (C26) in the mitochondrion. IPS phospholipase C (EC 3.1.4.-), encoded by YALI0D18458g. PMID 17880915, 18296751. Reaction included due to orthology and bidirectional BLAST with S. cerevisiae gene, added by getModelFromHomology
- H2O + inositol-P-ceramide C (C24) => 1D-myo-inositol 3-phosphate + ceramide-3 (C24) in the mitochondrion. IPS phospholipase C (EC 3.1.4.-), encoded by YALI0D18458g. PMID 17880915, 18296751. Reaction included due to orthology and bidirectional BLAST with S. cerevisiae gene, added by getModelFromHomology
- H2O + inositol-P-ceramide C (C26) => 1D-myo-inositol 3-phosphate + ceramide-3 (C26) in the mitochondrion. IPS phospholipase C (EC 3.1.4.-), encoded by YALI0D18458g. PMID 17880915, 18296751. Reaction included due to orthology and bidirectional BLAST with S. cerevisiae gene, added by getModelFromHomology
- H2O + inositol-P-ceramide D (C24) => 1D-myo-inositol 3-phosphate + ceramide-4 (C24) in the mitochondrion. IPS phospholipase C (EC 3.1.4.-), encoded by YALI0D18458g. PMID 17880915, 18296751. Reaction included due to orthology and bidirectional BLAST with S. cerevisiae gene, added by getModelFromHomology
- H2O + inositol-P-ceramide D (C26) => 1D-myo-inositol 3-phosphate + ceramide-4 (C26) in the mitochondrion. IPS phospholipase C (EC 3.1.4.-), encoded by YALI0D18458g. PMID 17880915, 18296751. Reaction included due to orthology and bidirectional BLAST with S. cerevisiae gene, added by getModelFromHomology
- H2O + mannosylinositol phosphorylceramide A (C24) => ceramide-1 (C24) + mannose-1D-myo-inositol 1-phosphate in the mitochondrion. IPS phospholipase C (EC 3.1.4.-), encoded by YALI0D18458g. PMID 17880915, 18296751. Reaction included due to orthology and bidirectional BLAST with S. cerevisiae gene, added by getModelFromHomology
- H2O + mannosylinositol phosphorylceramide A (C26) => ceramide-1 (C26) + mannose-1D-myo-inositol 1-phosphate in the mitochondrion. IPS phospholipase C (EC 3.1.4.-), encoded by YALI0D18458g. PMID 17880915, 18296751. Reaction included due to orthology and bidirectional BLAST with S. cerevisiae gene, added by getModelFromHomology
- H2O + mannosylinositol phosphorylceramide B' (C24) => ceramide-2' (C24) + mannose-1D-myo-inositol 1-phosphate in the mitochondrion. IPS phospholipase C (EC 3.1.4.-), encoded by YALI0D18458g. PMID 17880915, 18296751. Reaction included due to orthology and bidirectional BLAST with S. cerevisiae gene, added by getModelFromHomology
- H2O + mannosylinositol phosphorylceramide B' (C26) => ceramide-2' (C26) + mannose-1D-myo-inositol 1-phosphate in the mitochondrion. IPS phospholipase C (EC 3.1.4.-), encoded by YALI0D18458g. PMID 17880915, 18296751. Reaction included due to orthology and bidirectional BLAST with S. cerevisiae gene, added by getModelFromHomology
- H2O + mannosylinositol phosphorylceramide B (C24) => ceramide-2 (C24) + mannose-1D-myo-inositol 1-phosphate in the mitochondrion. IPS phospholipase C (EC 3.1.4.-), encoded by YALI0D18458g. PMID 17880915, 18296751. Reaction included due to orthology and bidirectional BLAST with S. cerevisiae gene, added by getModelFromHomology
- H2O + mannosylinositol phosphorylceramide B (C26) => ceramide-2 (C26) + mannose-1D-myo-inositol 1-phosphate in the mitochondrion. IPS phospholipase C (EC 3.1.4.-), encoded by YALI0D18458g. PMID 17880915, 18296751. Reaction included due to orthology and bidirectional BLAST with S. cerevisiae gene, added by getModelFromHomology
- H2O + mannosylinositol phosphorylceramide C (C24) => ceramide-3 (C24) + mannose-1D-myo-inositol 1-phosphate in the mitochondrion. IPS phospholipase C (EC 3.1.4.-), encoded by YALI0D18458g. PMID 17880915, 18296751. Reaction included due to orthology and bidirectional BLAST with S. cerevisiae gene, added by getModelFromHomology
- H2O + mannosylinositol phosphorylceramide C (C26) => ceramide-3 (C26) + mannose-1D-myo-inositol 1-phosphate in the mitochondrion. IPS phospholipase C (EC 3.1.4.-), encoded by YALI0D18458g. PMID 17880915, 18296751. Reaction included due to orthology and bidirectional BLAST with S. cerevisiae gene, added by getModelFromHomology
- H2O + mannosylinositol phosphorylceramide D (C24) => ceramide-4 (C24) + mannose-1D-myo-inositol 1-phosphate in the mitochondrion. IPS phospholipase C (EC 3.1.4.-), encoded by YALI0D18458g. PMID 17880915, 18296751. Reaction included due to orthology and bidirectional BLAST with S. cerevisiae gene, added by getModelFromHomology
- H2O + mannosylinositol phosphorylceramide D (C26) => ceramide-4 (C26) + mannose-1D-myo-inositol 1-phosphate in the mitochondrion. IPS phospholipase C (EC 3.1.4.-), encoded by YALI0D18458g. PMID 17880915, 18296751. Reaction included due to orthology and bidirectional BLAST with S. cerevisiae gene, added by getModelFromHomology
- H2O + inositol phosphomannosylinositol phosphoceramide A (C24) => ceramide-1 (C24) + mannose-(1D-myo-inositol 1-phosphate)2 in the mitochondrion. IPS phospholipase C (EC 3.1.4.-), encoded by YALI0D18458g. PMID 17880915, 18296751. Reaction included due to orthology and bidirectional BLAST with S. cerevisiae gene, added by getModelFromHomology
- H2O + inositol phosphomannosylinositol phosphoceramide A (C26) => ceramide-1 (C26) + mannose-(1D-myo-inositol 1-phosphate)2 in the mitochondrion. IPS phospholipase C (EC 3.1.4.-), encoded by YALI0D18458g. PMID 17880915, 18296751. Reaction included due to orthology and bidirectional BLAST with S. cerevisiae gene, added by getModelFromHomology
- H2O + inositol phosphomannosylinositol phosphoceramide B' (C24) => ceramide-2' (C24) + mannose-(1D-myo-inositol 1-phosphate)2 in the mitochondrion. IPS phospholipase C (EC 3.1.4.-), encoded by YALI0D18458g. PMID 17880915, 18296751. Reaction included due to orthology and bidirectional BLAST with S. cerevisiae gene, added by getModelFromHomology
- H2O + inositol phosphomannosylinositol phosphoceramide B' (C26) => ceramide-2' (C26) + mannose-(1D-myo-inositol 1-phosphate)2 in the mitochondrion. IPS phospholipase C (EC 3.1.4.-), encoded by YALI0D18458g. PMID 17880915, 18296751. Reaction included due to orthology and bidirectional BLAST with S. cerevisiae gene, added by getModelFromHomology
- H2O + inositol phosphomannosylinositol phosphoceramide B (C24) => ceramide-2 (C24) + mannose-(1D-myo-inositol 1-phosphate)2 in the mitochondrion. IPS phospholipase C (EC 3.1.4.-), encoded by YALI0D18458g. PMID 17880915, 18296751. Reaction included due to orthology and bidirectional BLAST with S. cerevisiae gene, added by getModelFromHomology
- H2O + inositol phosphomannosylinositol phosphoceramide B (C26) => ceramide-2 (C26) + mannose-(1D-myo-inositol 1-phosphate)2 in the mitochondrion. IPS phospholipase C (EC 3.1.4.-), encoded by YALI0D18458g. PMID 17880915, 18296751. Reaction included due to orthology and bidirectional BLAST with S. cerevisiae gene, added by getModelFromHomology
- H2O + inositol phosphomannosylinositol phosphoceramide C (C24) => ceramide-3 (C24) + mannose-(1D-myo-inositol 1-phosphate)2 in the mitochondrion. IPS phospholipase C (EC 3.1.4.-), encoded by YALI0D18458g. PMID 17880915, 18296751. Reaction included due to orthology and bidirectional BLAST with S. cerevisiae gene, added by getModelFromHomology
- H2O + inositol phosphomannosylinositol phosphoceramide C (C26) => ceramide-3 (C26) + mannose-(1D-myo-inositol 1-phosphate)2 in the mitochondrion. IPS phospholipase C (EC 3.1.4.-), encoded by YALI0D18458g. PMID 17880915, 18296751. Reaction included due to orthology and bidirectional BLAST with S. cerevisiae gene, added by getModelFromHomology
- H2O + inositol phosphomannosylinositol phosphoceramide D (C24) => ceramide-4 (C24) + mannose-(1D-myo-inositol 1-phosphate)2 in the mitochondrion. IPS phospholipase C (EC 3.1.4.-), encoded by YALI0D18458g. PMID 17880915, 18296751. Reaction included due to orthology and bidirectional BLAST with S. cerevisiae gene, added by getModelFromHomology
- H2O + inositol phosphomannosylinositol phosphoceramide D (C26) => ceramide-4 (C26) + mannose-(1D-myo-inositol 1-phosphate)2 in the mitochondrion. IPS phospholipase C (EC 3.1.4.-), encoded by YALI0D18458g. PMID 17880915, 18296751. Reaction included due to orthology and bidirectional BLAST with S. cerevisiae gene, added by getModelFromHomology
- H2O + inositol-P-ceramide A (C24) => 1D-myo-inositol 1-phosphate + ceramide-1 (C24) in the endoplasmic reticulum. IPS phospholipase C (EC 3.1.4.-), encoded by YALI0D18458g. PMID 11006294, 18296751. Reaction included due to orthology and bidirectional BLAST with S. cerevisiae gene, added by getModelFromHomology
- H2O + inositol-P-ceramide A (C26) => 1D-myo-inositol 1-phosphate + ceramide-1 (C26) in the endoplasmic reticulum. IPS phospholipase C (EC 3.1.4.-), encoded by YALI0D18458g. PMID 11006294, 18296751. Reaction included due to orthology and bidirectional BLAST with S. cerevisiae gene, added by getModelFromHomology
- H2O + inositol-P-ceramide B' (C24) => 1D-myo-inositol 1-phosphate + ceramide-2' (C24) in the endoplasmic reticulum. IPS phospholipase C (EC 3.1.4.-), encoded by YALI0D18458g. PMID 11006294, 18296751. Reaction included due to orthology and bidirectional BLAST with S. cerevisiae gene, added by getModelFromHomology
- H2O + inositol-P-ceramide B' (C26) => 1D-myo-inositol 1-phosphate + ceramide-2' (C26) in the endoplasmic reticulum. IPS phospholipase C (EC 3.1.4.-), encoded by YALI0D18458g. PMID 11006294, 18296751. Reaction included due to orthology and bidirectional BLAST with S. cerevisiae gene, added by getModelFromHomology
- H2O + inositol-P-ceramide B (C24) => 1D-myo-inositol 1-phosphate + ceramide-2 (C24) in the endoplasmic reticulum. IPS phospholipase C (EC 3.1.4.-), encoded by YALI0D18458g. PMID 11006294, 18296751. Reaction included due to orthology and bidirectional BLAST with S. cerevisiae gene, added by getModelFromHomology
- H2O + inositol-P-ceramide B (C26) => 1D-myo-inositol 1-phosphate + ceramide-2 (C26) in the endoplasmic reticulum. IPS phospholipase C (EC 3.1.4.-), encoded by YALI0D18458g. PMID 11006294, 18296751. Reaction included due to orthology and bidirectional BLAST with S. cerevisiae gene, added by getModelFromHomology
- H2O + inositol-P-ceramide C (C24) => 1D-myo-inositol 1-phosphate + ceramide-3 (C24) in the endoplasmic reticulum. IPS phospholipase C (EC 3.1.4.-), encoded by YALI0D18458g. PMID 11006294, 18296751. Reaction included due to orthology and bidirectional BLAST with S. cerevisiae gene, added by getModelFromHomology
- H2O + inositol-P-ceramide C (C26) => 1D-myo-inositol 1-phosphate + ceramide-3 (C26) in the endoplasmic reticulum. IPS phospholipase C (EC 3.1.4.-), encoded by YALI0D18458g. PMID 11006294, 18296751. Reaction included due to orthology and bidirectional BLAST with S. cerevisiae gene, added by getModelFromHomology
- H2O + inositol-P-ceramide D (C24) => 1D-myo-inositol 1-phosphate + ceramide-4 (C24) in the endoplasmic reticulum. IPS phospholipase C (EC 3.1.4.-), encoded by YALI0D18458g. PMID 11006294, 18296751. Reaction included due to orthology and bidirectional BLAST with S. cerevisiae gene, added by getModelFromHomology
- H2O + inositol-P-ceramide D (C26) => 1D-myo-inositol 1-phosphate + ceramide-4 (C26) in the endoplasmic reticulum. IPS phospholipase C (EC 3.1.4.-), encoded by YALI0D18458g. PMID 11006294, 18296751. Reaction included due to orthology and bidirectional BLAST with S. cerevisiae gene, added by getModelFromHomology
- L-serine + palmitoyl-CoA => 3-ketosphinganine + CO2 + CoA in the endoplasmic reticulum. serine palmitotransferase (EC 2.3.1.50), encoded by YALI0F15345g and YALI0C03179g. PMID 10713067, 18296751, 2066332, 8058731. Reaction included due to orthology and bidirectional BLAST with S. cerevisiae gene, added by getModelFromHomology, manual curated grRules
- 3-ketosphinganine + 2 H+ + NADPH => NADP(+) + sphinganine in the endoplasmic reticulum. 3-dehydrosphinganine reductase (EC 1.1.1.102), encoded by YALI0B17688g. PMID 18296751, 9804843. Reaction curated in iYali4.0
- sphinganine + tetracosanoyl-CoA => ceramide-1 (C24) + CoA + H+ in the endoplasmic reticulum. ceramide-1 synthase (24C) (EC 2.3.1.24), encoded by YALI0F06424g. PMID 11387200, 15692566, 18296751. Reaction included due to orthology and bidirectional BLAST with S. cerevisiae gene, added by getModelFromHomology, manual curated grRules
- hexacosanoyl-CoA + sphinganine => ceramide-1 (C26) + CoA + H+ in the endoplasmic reticulum. ceramide-1 synthase (26C) (EC 2.3.1.24), encoded by YALI0F06424g. PMID 11387200, 15692566, 18296751. Reaction included due to orthology and bidirectional BLAST with S. cerevisiae gene, added by getModelFromHomology, manual curated grRules
- H+ + NADPH + oxygen + sphinganine => H2O + NADP(+) + phytosphingosine in the endoplasmic reticulum. phytosphingosine synthesis (EC 1.-.-.-), encoded by YALI0E17347g. PMID 18296751, 9368039. Reaction included due to orthology and bidirectional BLAST with S. cerevisiae gene, added by getModelFromHomology
- ATP + sphinganine => ADP + H+ + sphinganine 1-phosphate in the endoplasmic reticulum. sphingolipid long chain base kinase (sphinganine) (EC 2.7.1.91), encoded by YALI0B11154g. PMID 18296751, 9677363. Reaction included due to orthology with S. cerevisiae gene, added by getModelFromHomology
- sphinganine 1-phosphate => hexadecanal + O-phosphoethanolamine in the endoplasmic reticulum. sphinganine phosphate lyase (EC 4.1.2.27), encoded by YALI0E28237g. PMID 18296751, 9334171. Reaction included due to orthology and bidirectional BLAST with S. cerevisiae gene, added by getModelFromHomology
- H2O + sphinganine 1-phosphate => phosphate + sphinganine in the endoplasmic reticulum. sphingoid base-phosphate phosphatase (sphinganine 1-phosphatase) (EC 3.1.3.-), encoded by YALI0E21197g. PMID 18296751, 9353337, 9419344. Reaction included due to orthology with S. cerevisiae gene, added by getModelFromHomology

Subsystem: Sphingolipid metabolism